# Sulfur cycle - Echinicola soli
KEGG pathway echi01320
Organism: Echinicola soli (Prokaryotes > Bacteria > Bacteroidota > Echinicola)
The steps and any description are KEGG's general ones. This genome's genes are matched to them by orthology.
Only part of this genome's gene assignments is listed here.
Class: Pathway map

Sulfur is one of the six most common chemical elements CHNOPS that constitute living organisms. This map shows a biogeochemical cycle of sulfur compounds and how different microorganisms are responsible for chemical transformations under different environments including atmospheric, hydrospheric and lithospheric environments. Details of chemical reactions and responsible enzymes are shown in map00920 for Sulfur metabolism. Here chemical transformations are represented by KEGG modules, including sulfur reduction from elemental sulfur to hydrogen sulfide by sulfur-reducing bacteria and archaea, sulfide oxidation from hydrogen sulfide to elemental sulfur by sulfur-oxidizing phototrophs, sulfur oxidataion from thiosulfate to sulfate by sulfur-oxidizing chemotrophs, dissimilatory sulfate reduction by sulfate-reducing bacteria and archaea, and assimilatory sulfate reduction by both prokaryotes and eukaryotes excluding animals.

## Assimilatory sulfate reduction, sulfate => H2S (module M00176, partly present)
(1) Sulfate => Adenylyl sulfate. ATP + Sulfate <=> Diphosphate + Adenylyl sulfate (R00529, EC 2.7.7.4). Catalysed by sulfate adenylyltransferase subunit 1: FKX85_05945; sulfate adenylyltransferase subunit 2: cysD (FKX85_05950).
(2) Adenylyl sulfate => 3'-Phosphoadenylyl sulfate. Reaction R00509.
(3) 3'-Phosphoadenylyl sulfate => Sulfite. Thioredoxin + 3'-Phosphoadenylyl sulfate <=> Thioredoxin disulfide + Sulfite + Adenosine 3',5'-bisphosphate (R02021, EC 1.8.4.8). Catalysed by phosphoadenosine phosphosulfate reductase: FKX85_05955.
(4) Sulfite => Hydrogen sulfide. Hydrogen sulfide + 6 Oxidized ferredoxin + 3 H2O <=> Sulfite + 6 Reduced ferredoxin + 6 H+ (R00859, EC 1.8.7.1). Catalysed by sulfite reductase (ferredoxin): FKX85_05940.

## Other genes on the map
* FKX85_18815: quinol oxidase [K05908; EC 1.8.5.2]
